BiGGr 562_30433: Reactions with no subsystem (part 5 of 5)
Organism: Escherichia coli (genome 562.30433)
578 reactions and 252 genes.

473. Phospholipase A2 (phosphatidate, n-C14:1) (periplasm) (__Ecoli_panGEMs__PLIPA2A141pp)
   water + 1,2-ditetradec-7-enoyl-sn-glycerol 3-phosphate => 1-tetradec-7-enoyl-sn-glycerol 3-phosphate + hydron + myristoleate  (periplasm)
   Genes: MEKAAHDD_04523

474. Lysophospholipase L1 (2-acylglycerophosphotidate, n-C14:1) (periplasm) (__Ecoli_panGEMs__LPLIPAL1A141pp)
   1-tetradec-7-enoyl-sn-glycerol 3-phosphate + water => sn-glycerol 3-phosphate(2-) + hydron + myristoleate  (periplasm)
   Genes: MEKAAHDD_00525

475. Phospholipase A1 (phosphatidate, n-C14:1) (periplasm) (__Ecoli_panGEMs__PLIPA1A141pp)
   water + 1,2-ditetradec-7-enoyl-sn-glycerol 3-phosphate => 2-tetradec-7-enoyl-sn-glycerol 3-phosphate + myristoleate  (periplasm)
   Genes: MEKAAHDD_04523

476. Phospholipase A1 (phosphatidylglycerol, n-C14:1) (periplasm) (__Ecoli_panGEMs__PLIPA1G141pp)
   water + Phosphatidylglycerol (ditetradec-7-enoyl, n-C14:1) => 2-Acyl-sn-glycero-3-phosphoglycerol (n-C14:1) + hydron + myristoleate  (periplasm)
   Genes: MEKAAHDD_04523

477. Phospholipase A2 (phosphatidylglycerol, n-C14:1) (periplasm) (__Ecoli_panGEMs__PLIPA2G141pp)
   water + Phosphatidylglycerol (ditetradec-7-enoyl, n-C14:1) => 1-Acyl-sn-glycero-3-phosphoglycerol (n-C14:1) + hydron + myristoleate  (periplasm)
   Genes: MEKAAHDD_04523

478. Lysophospholipase L1 (2-acylglycerophosphoglycerol, n-C14:1) (periplasm) (__Ecoli_panGEMs__LPLIPAL1G141pp)
   1-Acyl-sn-glycero-3-phosphoglycerol (n-C14:1) + water => sn-glycero-3-phosphoglycerol(1-) + hydron + myristoleate  (periplasm)
   Genes: MEKAAHDD_00525

479. Phosphatidylglycerol phosphate phosphatase (periplasm, n-C14:1) (__Ecoli_panGEMs__PGPP141pp)
   water + Phosphatidylglycerophosphate (ditetradec-7-enoyl, n-C14:1) => Phosphatidylglycerol (ditetradec-7-enoyl, n-C14:1) + hydrogenphosphate  (periplasm)
   Genes: MEKAAHDD_00444 or MEKAAHDD_01548

480. Phosphatidylglycerol phosphate phosphatase (periplasm, n-C16:0) (__Ecoli_panGEMs__PGPP160pp)
   water + Phosphatidylglycerophosphate (dihexadecanoyl, n-C16:0) => Phosphatidylglycerol (dihexadecanoyl, n-C16:0) + hydrogenphosphate  (periplasm)
   Genes: MEKAAHDD_00444 or MEKAAHDD_01548

481. Phosphatidylglycerol phosphate phosphatase (periplasm, n-C18:0) (__Ecoli_panGEMs__PGPP180pp)
   water + Phosphatidylglycerophosphate (dioctadecanoyl, n-C18:0) => Phosphatidylglycerol (dioctadecanoyl, n-C18:0) + hydrogenphosphate  (periplasm)
   Genes: MEKAAHDD_00444 or MEKAAHDD_01548

482. Lysophospholipase L2 (2-acylglycerophosphotidate, n-C14:1) (__Ecoli_panGEMs__LPLIPAL2A141)
   2-tetradec-7-enoyl-sn-glycerol 3-phosphate + water => sn-glycerol 3-phosphate(2-) + 2 hydron + myristoleate  (cytosol)
   Genes: MEKAAHDD_04527

483. Phosphatidylglycerol synthase (n-C16:0) (__Ecoli_panGEMs__PGSA160)
   CDP-dipalmitoyl-sn-glycerol(2-) + sn-glycerol 3-phosphate(2-) => cytidine 5'-monophosphate(2-) + hydron + Phosphatidylglycerophosphate (dihexadecanoyl, n-C16:0)  (cytosol)
   Genes: MEKAAHDD_02354

484. Phosphatidylglycerol phosphate phosphatase (n-C16:0) (__Ecoli_panGEMs__PGPP160)
   water + Phosphatidylglycerophosphate (dihexadecanoyl, n-C16:0) => Phosphatidylglycerol (dihexadecanoyl, n-C16:0) + hydrogenphosphate  (cytosol)
   Genes: MEKAAHDD_00444 or MEKAAHDD_01548

485. Murein crosslinking transpeptidase 1A:(A2pm->D-ala) (periplasm) (__Ecoli_panGEMs__MCTP1App)
   Two linked disacharide pentapeptide murein units (uncrosslinked, middle of chain) => D-alanine + Two disacharide linked murein units, pentapeptide crosslinked tetrapeptide (A2pm->D-ala) (middle of chain)  (periplasm)
   Genes: (MEKAAHDD_00662 and MEKAAHDD_00081 and MEKAAHDD_04069) or (MEKAAHDD_00662 and MEKAAHDD_00081 and MEKAAHDD_00145)

486. Murein D,D-carboxypeptidase (murein5px4p) (periplasm) (__Ecoli_panGEMs__MDDCP1pp)
   water + Two disacharide linked murein units, pentapeptide crosslinked tetrapeptide (A2pm->D-ala) (middle of chain) => D-alanine + Two disacharide linked murein units, tetrapeptide corsslinked tetrapeptide (A2pm->D-ala) (middle of chain)  (periplasm)
   Genes: MEKAAHDD_00659 or MEKAAHDD_03861 or MEKAAHDD_00889 or MEKAAHDD_02530 or MEKAAHDD_00403 or MEKAAHDD_02962

487. Murein D,D-endopeptidase (murein4px4p) (periplasm) (__Ecoli_panGEMs__MDDEP1pp)
   water + Two disacharide linked murein units, tetrapeptide corsslinked tetrapeptide (A2pm->D-ala) (middle of chain) => Two linked disacharide tetrapeptide murein units (uncrosslinked, middle of chain)  (periplasm)
   Genes: MEKAAHDD_03861 or MEKAAHDD_02872 or MEKAAHDD_02652 or MEKAAHDD_02049 or MEKAAHDD_02301 or MEKAAHDD_02695 or MEKAAHDD_00403

488. Murein lytic transglycosylase (murein4p4p) (periplasm) (__Ecoli_panGEMs__MLTGY1pp)
   Two linked disacharide tetrapeptide murein units (uncrosslinked, middle of chain) => 2 N-Acetyl-D-glucosamine(anhydrous)N-Acetylmuramyl-tetrapeptide  (periplasm)
   Genes: MEKAAHDD_03567 or MEKAAHDD_05159 or MEKAAHDD_03365 or MEKAAHDD_03243 or MEKAAHDD_01410 or MEKAAHDD_03088 or MEKAAHDD_00208 or MEKAAHDD_01265

489. N-Acetyl-D-glucosamine(anhydrous)N-Acetylmuramyl-tetrapeptide amidase (periplasm) (__Ecoli_panGEMs__AGM4PApp)
   N-Acetyl-D-glucosamine(anhydrous)N-Acetylmuramyl-tetrapeptide + water => L-alanine-D-glutamate-meso-2,6-diaminoheptanedioate-D-alanine + N-Acetyl-D-glucosamine(anhydrous)N-Acetylmuramic acid  (periplasm)
   Genes: MEKAAHDD_03375 or MEKAAHDD_04944 or MEKAAHDD_02967 or MEKAAHDD_00918

490. Tetrapeptide L,D-carboxypeptidase (periplasm) (__Ecoli_panGEMs__4PCPpp)
   L-alanine-D-glutamate-meso-2,6-diaminoheptanedioate-D-alanine + water => L-alanine-D-glutamate-meso-2,6-diaminoheptanedioate + D-alanine  (periplasm)
   Genes: MEKAAHDD_02695

491. N-Acetyl-D-glucosamine(anhydrous)N-Acetylmuramyl-tetrapeptide L,D-carboxypeptidase (periplasmic) (__Ecoli_panGEMs__AGM4PCPpp)
   N-Acetyl-D-glucosamine(anhydrous)N-Acetylmuramyl-tetrapeptide + water => D-alanine + N-Acetyl-D-glucosamine(anhydrous)N-Acetylmuramyl-tripeptide  (periplasm)
   Genes: MEKAAHDD_02695

492. N-Acetyl-D-glucosamine(anhydrous)N-Acetylmuramyl-tripeptide amidase (periplasm) (__Ecoli_panGEMs__AGM3PApp)
   N-Acetyl-D-glucosamine(anhydrous)N-Acetylmuramyl-tripeptide + water => L-alanine-D-glutamate-meso-2,6-diaminoheptanedioate + N-Acetyl-D-glucosamine(anhydrous)N-Acetylmuramic acid  (periplasm)
   Genes: MEKAAHDD_04944 or MEKAAHDD_02967 or MEKAAHDD_03375 or MEKAAHDD_00918

493. Murein L,D-carboxypeptidase (murein4p4p) (periplasm) (__Ecoli_panGEMs__MLDCP1Bpp)
   water + Two linked disacharide tetrapeptide murein units (uncrosslinked, middle of chain) => D-alanine + Two linked disacharide tetrapeptide and tripeptide murein units (uncrosslinked, middle of chain)  (periplasm)
   Genes: MEKAAHDD_00976 or MEKAAHDD_02511 or MEKAAHDD_01282 or MEKAAHDD_02073 or MEKAAHDD_00869

494. Murein L,D-carboxypeptidase (murein4p3p) (periplasm) (__Ecoli_panGEMs__MLDCP2Bpp)
   water + Two linked disacharide tetrapeptide and tripeptide murein units (uncrosslinked, middle of chain) => D-alanine + Two linked disacharide tripeptide murein units (uncrosslinked, middle of chain)  (periplasm)
   Genes: MEKAAHDD_01282 or MEKAAHDD_00869 or MEKAAHDD_02511 or MEKAAHDD_02073 or MEKAAHDD_00976

495. Murein lytic transglycosylase (murein3p3p) (periplasm) (__Ecoli_panGEMs__MLTGY3pp)
   Two linked disacharide tripeptide murein units (uncrosslinked, middle of chain) => 2 N-Acetyl-D-glucosamine(anhydrous)N-Acetylmuramyl-tripeptide  (periplasm)
   Genes: MEKAAHDD_05159 or MEKAAHDD_03365 or MEKAAHDD_03243 or MEKAAHDD_01410 or MEKAAHDD_03567 or MEKAAHDD_03088 or MEKAAHDD_00208 or MEKAAHDD_01265

496. Murein lytic transglycosylase (murein4p3p) (periplasm) (__Ecoli_panGEMs__MLTGY2pp)
   Two linked disacharide tetrapeptide and tripeptide murein units (uncrosslinked, middle of chain) => N-Acetyl-D-glucosamine(anhydrous)N-Acetylmuramyl-tripeptide + N-Acetyl-D-glucosamine(anhydrous)N-Acetylmuramyl-tetrapeptide  (periplasm)
   Genes: MEKAAHDD_03567 or MEKAAHDD_05159 or MEKAAHDD_03365 or MEKAAHDD_03243 or MEKAAHDD_01410 or MEKAAHDD_03088 or MEKAAHDD_00208 or MEKAAHDD_01265

497. Murein L,D-carboxypeptidase (murein5px4p) (periplasm) (__Ecoli_panGEMs__MLDCP1App)
   water + Two disacharide linked murein units, pentapeptide crosslinked tetrapeptide (A2pm->D-ala) (middle of chain) => D-alanyl-D-alanine zwitterion + Two disacharide linked murein units, tripeptide crosslinked tetrapeptide (A2pm->D-ala) (middle of chain)  (periplasm)
   Genes: MEKAAHDD_00976 or MEKAAHDD_02511 or MEKAAHDD_01282 or MEKAAHDD_02073 or MEKAAHDD_00869

498. Murein D,D-endopeptidase (murein3px4p) (periplasm) (__Ecoli_panGEMs__MDDEP2pp)
   water + Two disacharide linked murein units, tripeptide crosslinked tetrapeptide (A2pm->D-ala) (middle of chain) => Two linked disacharide tetrapeptide and tripeptide murein units (uncrosslinked, middle of chain)  (periplasm)
   Genes: MEKAAHDD_03861 or MEKAAHDD_02872 or MEKAAHDD_02652 or MEKAAHDD_02049 or MEKAAHDD_02301 or MEKAAHDD_02695 or MEKAAHDD_00403

499. Murein D,D-endopeptidase (murein5px4p) (periplasm) (__Ecoli_panGEMs__MDDEP3pp)
   water + Two disacharide linked murein units, pentapeptide crosslinked tetrapeptide (A2pm->D-ala) (middle of chain) => Two linked disacharide pentapeptide and tetrapeptide murein units (uncrosslinked, middle of chain)  (periplasm)
   Genes: MEKAAHDD_03861 or MEKAAHDD_02872 or MEKAAHDD_02652 or MEKAAHDD_02695 or MEKAAHDD_00403 or MEKAAHDD_02049 or MEKAAHDD_02301

500. Murein D,D-carboxypeptidase (murein5p4p) (periplasm) (__Ecoli_panGEMs__MDDCP4pp)
   water + Two linked disacharide pentapeptide and tetrapeptide murein units (uncrosslinked, middle of chain) => D-alanine + Two linked disacharide tetrapeptide murein units (uncrosslinked, middle of chain)  (periplasm)
   Genes: MEKAAHDD_00659 or MEKAAHDD_03861 or MEKAAHDD_00889 or MEKAAHDD_02530 or MEKAAHDD_02962 or MEKAAHDD_00403

501. Murein crosslinking transpeptidase 1A:(A2pm->D-ala) (periplasm) (__Ecoli_panGEMs__MCTP2App)
   Three linked disacharide pentapeptide murein units (uncrosslinked, middle of chain) => 2 D-alanine + Three disacharide linked murein units (pentapeptide crosslinked tetrapeptide (A2pm->D-ala) tetrapeptide corsslinked tetrapeptide (A2pm->D-ala)) (middle of chain)  (periplasm)
   Genes: (MEKAAHDD_00662 and MEKAAHDD_00081 and MEKAAHDD_04069) or (MEKAAHDD_00662 and MEKAAHDD_00081 and MEKAAHDD_00145)

502. Murein D,D-carboxypeptidase (murein5px4px4p) (periplasm) (__Ecoli_panGEMs__MDDCP2pp)
   water + Three disacharide linked murein units (pentapeptide crosslinked tetrapeptide (A2pm->D-ala) tetrapeptide corsslinked tetrapeptide (A2pm->D-ala)) (middle of chain) => D-alanine + Three disacharide linked murein units (tetrapeptide crosslinked tetrapeptide (A2pm->D-ala) & tetrapeptide corsslinked tetrapeptide (A2pm->D-ala)) (middle of chain)  (periplasm)
   Genes: MEKAAHDD_00659 or MEKAAHDD_03861 or MEKAAHDD_00889 or MEKAAHDD_02530 or MEKAAHDD_02962 or MEKAAHDD_00403

503. Murein D,D-endopeptidase (murein4px4px4p) (periplasm) (__Ecoli_panGEMs__MDDEP4pp)
   water + Three disacharide linked murein units (tetrapeptide crosslinked tetrapeptide (A2pm->D-ala) & tetrapeptide corsslinked tetrapeptide (A2pm->D-ala)) (middle of chain) => Three disacharide linked murein units (tetrapeptide crosslinked tetrapeptide (A2pm->D-ala), one uncrosslinked tetrapaptide) (middle of chain)  (periplasm)
   Genes: MEKAAHDD_03861 or MEKAAHDD_02872 or MEKAAHDD_02652 or MEKAAHDD_00403 or MEKAAHDD_02695 or MEKAAHDD_02049 or MEKAAHDD_02301

504. Murein lytic transglycosylase (murein4px4p4p) (periplasm) (__Ecoli_panGEMs__MLTGY4pp)
   Three disacharide linked murein units (tetrapeptide crosslinked tetrapeptide (A2pm->D-ala), one uncrosslinked tetrapaptide) (middle of chain) => N-Acetyl-D-glucosamine(anhydrous)N-Acetylmuramyl-tetrapeptide + Two disacharide linked murein units, tetrapeptide corsslinked tetrapeptide (A2pm->D-ala) (middle of chain)  (periplasm)
   Genes: MEKAAHDD_05159 or MEKAAHDD_03365 or MEKAAHDD_03243 or MEKAAHDD_01410 or MEKAAHDD_03567 or MEKAAHDD_03088 or MEKAAHDD_00208 or MEKAAHDD_01265

505. Murein crosslinking transpeptidase 1B:(A2pm->A2pm) (periplasm) (__Ecoli_panGEMs__MCTP1Bpp)
   Two linked disacharide pentapeptide murein units (uncrosslinked, middle of chain) => D-alanyl-D-alanine zwitterion + Two disacharide linked murein units, pentapeptide corsslinked tripeptide (A2pm->A2pm) (middle of chain)  (periplasm)
   Genes: MEKAAHDD_02073 or MEKAAHDD_00976

506. Murein L,D-carboxypeptidase (murein5px3p) (periplasm) (__Ecoli_panGEMs__MLDCP3App)
   water + Two disacharide linked murein units, pentapeptide corsslinked tripeptide (A2pm->A2pm) (middle of chain) => D-alanyl-D-alanine zwitterion + Two disacharide linked murein units, tripeptide crosslinked tripeptide (A2pm->A2pm) (middle of chain)  (periplasm)
   Genes: MEKAAHDD_00976 or MEKAAHDD_02511 or MEKAAHDD_01282 or MEKAAHDD_02073 or MEKAAHDD_00869

507. Murein L,D-endopeptidase (murein3px3p) (periplasm) (__Ecoli_panGEMs__MLDEP1pp)
   water + Two disacharide linked murein units, tripeptide crosslinked tripeptide (A2pm->A2pm) (middle of chain) => Two linked disacharide tripeptide murein units (uncrosslinked, middle of chain)  (periplasm)
   Genes: MEKAAHDD_02872

508. Murein L,D-endopeptidase (murein5px3p) (periplasm) (__Ecoli_panGEMs__MLDEP2pp)
   water + Two disacharide linked murein units, pentapeptide corsslinked tripeptide (A2pm->A2pm) (middle of chain) => Two linked disacharide pentapeptide and tripeptide murein units (uncrosslinked, middle of chain)  (periplasm)
   Genes: MEKAAHDD_02872

509. Murein D,D-carboxypeptidase (murein5p3p) (periplasm) (__Ecoli_panGEMs__MDDCP5pp)
   water + Two linked disacharide pentapeptide and tripeptide murein units (uncrosslinked, middle of chain) => D-alanine + Two linked disacharide tetrapeptide and tripeptide murein units (uncrosslinked, middle of chain)  (periplasm)
   Genes: MEKAAHDD_00659 or MEKAAHDD_03861 or MEKAAHDD_00889 or MEKAAHDD_02530 or MEKAAHDD_02962 or MEKAAHDD_00403

510. DsbC:glutathione thiotransferase (__Ecoli_panGEMs__DSBCGT)
   Protein disulfide isomerase II (oxidized) + 2 glutathionate(1-) => Protein disulfide isomerase II (reduced) + glutathione disulfide(2-)  (periplasm)
   Genes: MEKAAHDD_03465

511. DsbG:glutathione thiotransferase (__Ecoli_panGEMs__DSBGGT)
   Periplasmic disulfide isomerase/thiol-disulphide oxidase (oxidized) + 2 glutathionate(1-) => Periplasmic disulfide isomerase/thiol-disulphide oxidase (reduced) + glutathione disulfide(2-)  (periplasm)
   Genes: MEKAAHDD_00632

512. Phospholipase A2 (phosphatidylethanolamine, n-C14:1) (periplasm) (__Ecoli_panGEMs__PLIPA2E141pp)
   water + Phosphatidylethanolamine (ditetradec-7-enoyl, n-C14:1) => 1-Acyl-sn-glycero-3-phosphoethanolamine (n-C14:1) + hydron + myristoleate  (periplasm)
   Genes: MEKAAHDD_04523

513. Lysophospholipase L1 (2-acylglycerophosphoethanolamine, n-C14:1) (periplasm) (__Ecoli_panGEMs__LPLIPAL1E141pp)
   1-Acyl-sn-glycero-3-phosphoethanolamine (n-C14:1) + water => glycerophosphatidylethanolamine + hydron + myristoleate  (periplasm)
   Genes: MEKAAHDD_00525

514. Phospholipase A2 (phosphatidylethanolamine, n-C18:1) (periplasm) (__Ecoli_panGEMs__PLIPA2E181pp)
   water + Phosphatidylethanolamine (dioctadec-11-enoyl, n-C18:1) => 1-Acyl-sn-glycero-3-phosphoethanolamine (n-C18:1) + hydron + oleate  (periplasm)
   Genes: MEKAAHDD_04523

515. Lysophospholipase L1 (2-acylglycerophosphoethanolamine, n-C18:1) (periplasm) (__Ecoli_panGEMs__LPLIPAL1E181pp)
   1-Acyl-sn-glycero-3-phosphoethanolamine (n-C18:1) + water => glycerophosphatidylethanolamine + hydron + oleate  (periplasm)
   Genes: MEKAAHDD_00525

516. Phospholipase A2 (phosphatidylethanolamine, n-C14:0) (periplasm) (__Ecoli_panGEMs__PLIPA2E140pp)
   water + Phosphatidylethanolamine (ditetradecanoyl, n-C14:0) => 1-myristoyl-sn-glycero-3-phosphoethanolamine zwitterion + hydron + tetradecanoate  (periplasm)
   Genes: MEKAAHDD_04523

517. Murein D,D-carboxypeptidase (murein5p5p) (periplasm) (__Ecoli_panGEMs__MDDCP3pp)
   water + Two linked disacharide pentapeptide murein units (uncrosslinked, middle of chain) => D-alanine + Two linked disacharide pentapeptide and tetrapeptide murein units (uncrosslinked, middle of chain)  (periplasm)
   Genes: MEKAAHDD_00659 or MEKAAHDD_03861 or MEKAAHDD_00889 or MEKAAHDD_02530 or MEKAAHDD_02962 or MEKAAHDD_00403

518. N-Acetyl-D-glucosamine(anhydrous)N-Acetylmuramyl-tetrapeptide beta -1,4-N-acetylglucosaminidase (__Ecoli_panGEMs__AGM4PH)
   N-Acetyl-D-glucosamine(anhydrous)N-Acetylmuramyl-tetrapeptide + water => N-acetyl-D-glucosamine + 1,6-anhydrous-N-Acetylmuramyl-tetrapeptide  (cytosol)
   Genes: MEKAAHDD_01275

519. Anhydrous-N-Acetylmuramyl-tetrapeptide L,D-carboxypeptidase (__Ecoli_panGEMs__AM4PCP)
   1,6-anhydrous-N-Acetylmuramyl-tetrapeptide + water => D-alanine + 1,6-anhydrous-N-Acetylmuramyl-tripeptide  (cytosol)
   Genes: MEKAAHDD_01409

520. Anhydrous-N-Acetylmuramyl-tetrapeptide amidase (__Ecoli_panGEMs__AM4PA)
   1,6-anhydrous-N-Acetylmuramyl-tetrapeptide + water => L-alanine-D-glutamate-meso-2,6-diaminoheptanedioate-D-alanine + 1,6-anhydro-N-acetyl-beta-muramate  (cytosol)
   Genes: MEKAAHDD_00105

521. Murein L,D-carboxypeptidase (murein5p5p) (periplasm) (__Ecoli_panGEMs__MLDCP2App)
   water + Two linked disacharide pentapeptide murein units (uncrosslinked, middle of chain) => D-alanyl-D-alanine zwitterion + Two linked disacharide pentapeptide and tripeptide murein units (uncrosslinked, middle of chain)  (periplasm)
   Genes: MEKAAHDD_01282 or MEKAAHDD_02073 or MEKAAHDD_00869 or MEKAAHDD_00976 or MEKAAHDD_02511

522. Phosphatidylglycerol phosphate phosphatase (periplasm, n-C14:0) (__Ecoli_panGEMs__PGPP120pp)
   water + Phosphatidylglycerophosphate (didodecanoyl, n-C12:0) => Phosphatidylglycerol (didodecanoyl, n-C12:0) + hydrogenphosphate  (periplasm)
   Genes: MEKAAHDD_00444 or MEKAAHDD_01548

523. Phosphatidylglycerol phosphate phosphatase (periplasm, n-C18:1) (__Ecoli_panGEMs__PGPP181pp)
   water + Phosphatidylglycerophosphate (dioctadec-11-enoyl, n-C18:1) => Phosphatidylglycerol (dioctadec-11-enoyl, n-C18:1) + hydrogenphosphate  (periplasm)
   Genes: MEKAAHDD_00444 or MEKAAHDD_01548

524. Lysophospholipase L2 (2-acylglycerophosphoglycerol, n-C14:0) (__Ecoli_panGEMs__LPLIPAL2G140)
   2-Acyl-sn-glycero-3-phosphoglycerol (n-C14:0) + water => sn-glycero-3-phosphoglycerol(1-) + hydron + tetradecanoate  (cytosol)
   Genes: MEKAAHDD_04527

525. Lysophospholipase L2 (2-acylglycerophosphoglycerol, n-C16:0) (__Ecoli_panGEMs__LPLIPAL2G160)
   2-Acyl-sn-glycero-3-phosphoglycerol (n-C16:0) + water => sn-glycero-3-phosphoglycerol(1-) + hydron + hexadecanoate  (cytosol)
   Genes: MEKAAHDD_04527

526. Lysophospholipase L2 (2-acylglycerophosphoglycerol, n-C12:0) (__Ecoli_panGEMs__LPLIPAL2G120)
   2-Acyl-sn-glycero-3-phosphoglycerol (n-C12:0) + water => dodecanoate + sn-glycero-3-phosphoglycerol(1-) + hydron  (cytosol)
   Genes: MEKAAHDD_04527

527. Phosphoethanolamine transferase (c-C16:1) (__Ecoli_panGEMs__PETNT161pp)
   (Kdo)2-lipid A(6-) (E. coli) + Phosphatidylethanolamine (dihexadec-9enoyl, n-C16:1) => 1,2-di-palmitoleoyl-2-sn-glycerol + Phosphoethanolamine KDO(2)-lipid (A)  (periplasm)
   Genes: MEKAAHDD_04229

528. Phosphatidylserine syntase (n-C16:0) (__Ecoli_panGEMs__PSSA160)
   CDP-dipalmitoyl-sn-glycerol(2-) + L-serine => cytidine 5'-monophosphate(2-) + hydron + Phosphatidylserine (dihexadecanoyl, n-C16:0)  (cytosol)
   Genes: MEKAAHDD_03115

529. Phosphatidylglycerol phosphate phosphatase (periplasm, n-C16:1) (__Ecoli_panGEMs__PGPP161pp)
   water + Phosphatidylglycerophosphate (dihexadec-9-enoyl, n-C16:1) => Phosphatidylglycerol (dihexadec-9-enoyl, n-C16:1) + hydrogenphosphate  (periplasm)
   Genes: MEKAAHDD_00444 or MEKAAHDD_01548

530. Phospholipase A1 (phosphatidylethanolamine, n-C14:1) (periplasm) (__Ecoli_panGEMs__PLIPA1E141pp)
   water + Phosphatidylethanolamine (ditetradec-7-enoyl, n-C14:1) => 2-Acyl-sn-glycero-3-phosphoethanolamine (n-C14:1) + hydron + myristoleate  (periplasm)
   Genes: MEKAAHDD_04523

531. Lysophospholipase L2 (2-acylglycerophosphoethanolamine, n-C12:0) (__Ecoli_panGEMs__LPLIPAL2E120)
   2-Acyl-sn-glycero-3-phosphoethanolamine (n-C12:0) + water => dodecanoate + glycerophosphatidylethanolamine + hydron  (cytosol)
   Genes: MEKAAHDD_04527

532. Phospholipase A2 (phosphatidylethanolamine, n-C12:0) (periplasm) (__Ecoli_panGEMs__PLIPA2E120pp)
   water + Phosphatidylethanolamine (didodecanoyl, n-C12:0) => PE(12:0/0:0) + dodecanoate + hydron  (periplasm)
   Genes: MEKAAHDD_04523

533. Lysophospholipase L2 (2-acylglycerophosphotidate, n-C12:0) (__Ecoli_panGEMs__LPLIPAL2A120)
   2-dodecanoyl-sn-glycerol 3-phosphate + water => dodecanoate + sn-glycerol 3-phosphate(2-) + 2 hydron  (cytosol)
   Genes: MEKAAHDD_04527

534. Phospholipase A2 (phosphatidylethanolamine, n-C16:1) (periplasm) (__Ecoli_panGEMs__PLIPA2E161pp)
   water + Phosphatidylethanolamine (dihexadec-9enoyl, n-C16:1) => 1-Acyl-sn-glycero-3-phosphoethanolamine (n-C16:1) + hydron + palmitoleate  (periplasm)
   Genes: MEKAAHDD_04523

535. Lysophospholipase L1 (2-acylglycerophosphoethanolamine, n-C16:1) (periplasm) (__Ecoli_panGEMs__LPLIPAL1E161pp)
   1-Acyl-sn-glycero-3-phosphoethanolamine (n-C16:1) + water => glycerophosphatidylethanolamine + hydron + palmitoleate  (periplasm)
   Genes: MEKAAHDD_00525

536. Lysophospholipase L2 (2-acylglycerophosphotidate, n-C14:0) (__Ecoli_panGEMs__LPLIPAL2A140)
   2-tetradecanoyl-sn-glycerol 3-phosphate + water => sn-glycerol 3-phosphate(2-) + 2 hydron + tetradecanoate  (cytosol)
   Genes: MEKAAHDD_04527

537. Lysophospholipase L2 (2-acylglycerophosphotidate, n-C16:0) (__Ecoli_panGEMs__LPLIPAL2A160)
   2-hexadecanoyl-sn-glycerol 3-phosphate + water => sn-glycerol 3-phosphate(2-) + 2 hydron + hexadecanoate  (cytosol)
   Genes: MEKAAHDD_04527

538. Lysophospholipase L2 (2-acylglycerophosphotidate, n-C16:1) (__Ecoli_panGEMs__LPLIPAL2A161)
   2-hexadec-9-enoyl-sn-glycerol 3-phosphate + water => sn-glycerol 3-phosphate(2-) + 2 hydron + palmitoleate  (cytosol)
   Genes: MEKAAHDD_04527

539. Lysophospholipase L2 (2-acylglycerophosphotidate, n-C18:0) (__Ecoli_panGEMs__LPLIPAL2A180)
   2-octadecanoyl-sn-glycerol 3-phosphate + water => sn-glycerol 3-phosphate(2-) + 2 hydron + octadecanoate  (cytosol)
   Genes: MEKAAHDD_04527

540. Lysophospholipase L2 (2-acylglycerophosphotidate, n-C18:1) (__Ecoli_panGEMs__LPLIPAL2A181)
   2-octadec-11-enoyl-sn-glycerol 3-phosphate + water => sn-glycerol 3-phosphate(2-) + 2 hydron + oleate  (cytosol)
   Genes: MEKAAHDD_04527

541. Cyclic pyranopterin monophosphate synthase (__Ecoli_panGEMs__CPMPS)
   GTP(4-) + water => Cyclic pyranopterin monophosphate + diphosphate(3-)  (cytosol)
   Genes: MEKAAHDD_00833 and MEKAAHDD_00831

542. Lipoate-ATP adenylate transferase (__Ecoli_panGEMs__LIPATPT)
   ATP(4-) + (R)-lipoic acid => Lipoyl-AMP + diphosphate(3-)  (cytosol)
   Genes: MEKAAHDD_05153

543. Lipoyl-adenylate protein ligase (__Ecoli_panGEMs__LIPAMPL)
   Lipoyl-AMP => adenosine 5'-monophosphate(2-) + Lipoate (protein bound)  (cytosol)
   Genes: MEKAAHDD_05153

544. 1-O-Methyl-Beta-D-glucuronidase (__Ecoli_panGEMs__METGLCUR)
   water + 1-O-methyl-Beta-D-glucuronate => D-glucopyranuronate + methanol  (cytosol)
   Genes: MEKAAHDD_02010

545. Enterochelin Esterase (Fe containing) (__Ecoli_panGEMs__FEENTERES)
   Fe-enterobactin + water => 2-3-dihydroxybenzoylserine trimer-Fe-III  (cytosol)
   Genes: MEKAAHDD_00610

546. Fe(III)-(2,3-dihydroxybenzoylserine)3 reductase via NADPH (__Ecoli_panGEMs__FE3DHBZS3R)
   2 2-3-dihydroxybenzoylserine trimer-Fe-III + NADPH(4-) => 2 2-3-dihydroxybenzoylserine trimer + 2 iron(2+) + 3 hydron + NADP(3-)  (cytosol)
   Genes: MEKAAHDD_03746

547. tellurite methyltransferase (TEO2M)
   (S)-S-adenosyl-L-methionine + tellurite => S-adenosyl-L-homocysteine zwitterion + methanetelluronate(1-)  (cytosol)
   Genes: MEKAAHDD_01868

548. Phospho-AI-2 isomerase (__Ecoli_panGEMs__PAI2I)
   (2S)-2-hydroxy-3,4-diketopentyl phosphate(2-) => 3-hydroxy-5-phosphonooxypentane-2,4-dione  (cytosol)
   Genes: MEKAAHDD_01772

549. ?-D-xyloside xylohydrolase (__Ecoli_panGEMs__XYHDL)
   water + Isoprimeverose => D-glucopyranose + D-xylopyranose  (cytosol)
   Genes: MEKAAHDD_04346

550. Phosphoethanolamine transferase (c-C16:1) (__Ecoli_panGEMs__PETNT181pp)
   (Kdo)2-lipid A(6-) (E. coli) + Phosphatidylethanolamine (dioctadec-11-enoyl, n-C18:1) => 1,2-di-[(11Z)-octadecenoyl]glycerol + Phosphoethanolamine KDO(2)-lipid (A)  (periplasm)
   Genes: MEKAAHDD_04229

551. Acid phosphatase (FMN) (__Ecoli_panGEMs__ACP1p)
   FMN + water => hydrogenphosphate + riboflavin  (periplasm)
   Genes: MEKAAHDD_00411

552. 2-hydroxycyclohepta-1,4,6-triene-1-carboxyl-CoA thioesterase (__Ecoli_panGEMs__2HPTCOAT)
   2-hydroxycyclohepta-1,4,6-triene-1-carboxyl-CoA + water => 2-hydroxycyclohepta-1,4,6-triene-1-carboxylate + coenzyme A(4-)  (cytosol)
   Genes: MEKAAHDD_01893

553. cyclic bis(3'->5')diguanylate 3'-guanylylhydrolase (__Ecoli_panGEMs__R08991)
   Ecoli_panGEMs__C16463 + water => pGpG(3-)  (cytosol)
   Genes: MEKAAHDD_02244 and MEKAAHDD_00883 and MEKAAHDD_02696 and MEKAAHDD_02927 and MEKAAHDD_04209 and MEKAAHDD_04829 and MEKAAHDD_00485 and MEKAAHDD_01556 and MEKAAHDD_01560 and MEKAAHDD_01380

554. S-adenosyl-L-methionine:tRNA 5-(aminomethyl)-2-thiouridylate N-methyltransferase (__Ecoli_panGEMs__R00601)
   Ecoli_panGEMs__C11478 + (S)-S-adenosyl-L-methionine => Ecoli_panGEMs__C04728 + S-adenosyl-L-homocysteine zwitterion  (cytosol)
   Genes: MEKAAHDD_02868

555. 6-carboxy-5,6,7,8-tetrahydropterin ammonia-lyase (__Ecoli_panGEMs__R10002)
   Ecoli_panGEMs__cph4 => 7-carboxylato-7-deazaguanine + Ecoli_panGEMs__nh4  (cytosol)
   Genes: MEKAAHDD_03327

556. acyl-CoA:L-glutamine N-acyltransferase (__Ecoli_panGEMs__R00577)
   Ecoli_panGEMs__acoa + L-glutamine => Ecoli_panGEMs__C02716 + coenzyme A(4-)  (cytosol)
   Genes: MEKAAHDD_03403

557. N4-acetylcytidine amidohydrolase (__Ecoli_panGEMs__R12635)
   Ecoli_panGEMs__C22293 + water => acetate + cytidine  (cytosol)
   Genes: MEKAAHDD_03472

558. peptidylproline cis-trans-isomerase (__Ecoli_panGEMs__R04273)
   Ecoli_panGEMs__C03798 => Ecoli_panGEMs__C03633  (cytosol)
   Genes: MEKAAHDD_04018 and MEKAAHDD_04037 and MEKAAHDD_04474 and MEKAAHDD_04994 and MEKAAHDD_00025 and MEKAAHDD_00552

559. ferrocytochrome-c:hydrogen-peroxide oxidoreductase (__Ecoli_panGEMs__CCP)
   2 Ecoli_panGEMs__focytcc553 + Ecoli_panGEMs__h2o2 => 2 Ecoli_panGEMs__ficytc + 2 water  (cytosol)
   Genes: MEKAAHDD_04198

560. [Wnt]-O-(9Z)-hexadec-9-enoyl-L-serine acylhydrolase (__Ecoli_panGEMs__R11202)
   Ecoli_panGEMs__C21171 + water => Ecoli_panGEMs__C08362 + Ecoli_panGEMs__C21172  (cytosol)
   Genes: MEKAAHDD_04923 and MEKAAHDD_00710

561. dolichyl beta-D-glucosyl-phosphate:alpha-D-Glc-(1->3)-alpha-D-Glc-(1->3)-alpha-D-Man-(1->2)-alpha-D-Man-(1->2)-alpha-D-Man-(1->3)-[alpha-D-Man-(1->2)-alpha-D-Man-(1->3)-[alpha-D-Man-(1->2)-alpha-D-Man-(1->6)]-alpha-D-Man-(1->6)]-beta-D-Man-(1->4)-beta-D-GlcNAc-(1->4)-alpha-D-GlcNAc-diphosphodolichol alpha-1,2-glucosyltransferase (configuration-retaining) (__Ecoli_panGEMs__R06264)
   Ecoli_panGEMs__G10599 + Ecoli_panGEMs__G10618 => Ecoli_panGEMs__G00008 + Ecoli_panGEMs__G10622  (cytosol)
   Genes: MEKAAHDD_00391

562. CDP-diacylglycerol:phosphatidylglycerol diacylglycerolphosphotransferase (CMP-forming) (__Ecoli_panGEMs__R02030)
   Ecoli_panGEMs__cdpdag_cho + Ecoli_panGEMs__pglyc_cho => Ecoli_panGEMs__clpn_cho + cytidine 5'-monophosphate(2-)  (cytosol)
   Genes: MEKAAHDD_01216

563. glutathione gamma-glutamyl cyclotransferase (5-oxo-L-proline producing) (__Ecoli_panGEMs__GGCLUT2)
   glutathionate(1-) => Ecoli_panGEMs__5oxpro + L-cysteinylglycine zwitterion  (cytosol)
   Genes: MEKAAHDD_01437

564. 2-O-(alpha-D-mannosyl)-3-phosphoglycerate phosphohydrolase (__Ecoli_panGEMs__R05790)
   Ecoli_panGEMs__C11516 + water => Ecoli_panGEMs__manglyc + hydrogenphosphate  (cytosol)
   Genes: MEKAAHDD_02398

565. Ferrichrome Fe(III)-loading reaction (spontaneous) (__Ecoli_panGEMs__FECRMexs)
   iron(3+) + Ferrichrome minus Fe(III) => Ferrichrome  (extracellular space)
   Genes: none (spontaneous)

566. Aerobactin Fe-loading reaction (spontaneous) (__Ecoli_panGEMs__ARBTNexs)
   aerobactinate(3-) + iron(3+) => Aerobactin  (extracellular space)
   Genes: none (spontaneous)

567. Ferroxamine Fe3-loading reaction (spontaneous) (__Ecoli_panGEMs__FEOXAMexs)
   iron(3+) + Ferroxamine minus Fe(3) => Generic ferrioxamine-Fe-III  (extracellular space)
   Genes: none (spontaneous)

568. Enterobactin Fe(III) binding (spontaneous) (__Ecoli_panGEMs__FEENTERexs)
   enterobactin + iron(3+) => Fe-enterobactin  (extracellular space)
   Genes: none (spontaneous)

569. Fe(III) hydroxamate Fe-loading reaction (spontaneaous) (__Ecoli_panGEMs__FE3HOXexs)
   iron(3+) + Fe(III)hydoxamate, unloaded => Fe(III)hydroxamate  (extracellular space)
   Genes: none (spontaneous)

570. Coprogen Fe-loading reaction (spontaneaous) (__Ecoli_panGEMs__CPGNexs)
   Coprogen unloaded (no Fe(III)) + iron(3+) => Coprogen  (extracellular space)
   Genes: none (spontaneous)

571. Dicitrate Fe(III) binding (spontaneous) (__Ecoli_panGEMs__FE3DCITexs)
   2 citrate(3-) + iron(3+) => Fe(III)dicitrate  (extracellular space)
   Genes: none (spontaneous)

572. O16 antigen polymerase (periplasm) (__Ecoli_panGEMs__O16AP1pp)
   2 O16 antigen undecaprenyl diphosphate => hydron + (O16 antigen)x2 undecaprenyl diphosphate + ditrans,polycis-undecaprenyl diphosphate(3-)  (periplasm)
   Genes: GAP

573. O16 antigen polymerase (periplasm) (__Ecoli_panGEMs__O16AP2pp)
   (O16 antigen)x2 undecaprenyl diphosphate + O16 antigen undecaprenyl diphosphate => hydron + (O16 antigen)x3 undecaprenyl diphosphate + ditrans,polycis-undecaprenyl diphosphate(3-)  (periplasm)
   Genes: GAP

574. O16 antigen polymerase (periplasm) (__Ecoli_panGEMs__O16AP3pp)
   (O16 antigen)x3 undecaprenyl diphosphate + O16 antigen undecaprenyl diphosphate => hydron + (O16 antigen)x4 undecaprenyl diphosphate + ditrans,polycis-undecaprenyl diphosphate(3-)  (periplasm)
   Genes: GAP

575. O16 anitgen (x4) ligase (periplasm) (__Ecoli_panGEMs__O16A4Lpp)
   Core oligosaccharide lipid A + (O16 antigen)x4 undecaprenyl diphosphate => hydron + (O16 antigen)x4 core oligosaccharide lipid A + ditrans,polycis-undecaprenyl diphosphate(3-)  (periplasm)
   Genes: GAP

576. aconitase (half-reaction A, Citrate hydro-lyase) (ACONTa_1)
   citrate(3-) <=> cis-aconitate(3-) + water  (cytosol)
   Genes: MEKAAHDD_00113 or MEKAAHDD_01546

577. Fe-enterobactin reduction via nadph (__Ecoli_panGEMs__FEENTERR4)
   2 Fe-enterobactin + NADPH(4-) => 2 enterobactin + 2 iron(2+) + hydron + NADP(3-)  (cytosol)
   Genes: MEKAAHDD_03746

578. Ferric-dicitrate reductase via nadph (__Ecoli_panGEMs__FE3DCITR5)
   2 Fe(III)dicitrate + NADPH(4-) => 4 citrate(3-) + 2 iron(2+) + hydron + NADP(3-)  (cytosol)
   Genes: MEKAAHDD_03746